One subsystem of AGORA2 Escherichia coli MP021561 3, a genome-scale metabolic model of Escherichia coli MP021561 3, version 2.01: 1157 reactions (part 1 of 6).

- 1,5-Diaminopentane [extracellular space] <-> 1,5-Diaminopentane [periplasm]. 1,5-Diaminopentane diffusion extracellular to periplasm, no gene assigned.
- 1,5-Diaminopentane [cytosol] + H+ [periplasm] + L-lysine [periplasm] <-> 1,5-Diaminopentane [periplasm] + H+ [cytosol] + L-lysine [cytosol]. Lysine/Cadaverine antiporter, periplasmatic, no gene assigned.
- H+ [periplasm] + L-lysine [periplasm] <-> H+ [cytosol] + L-lysine [cytosol]. L-lysine reversible transport via proton symport, periplasmatic, no gene assigned.
- H+ [periplasm] + L-lysine [cytosol] -> H+ [cytosol] + L-lysine [periplasm]. L-lysine transport out via proton antiport (cytoplasm to extracellular), periplasmatic, no gene assigned.
- L-lysine [extracellular space] <-> L-lysine [periplasm]. L-lysine diffusion extracellular to periplasm, no gene assigned.
- 1,5-Diaminopentane [cytosol] -> 1,5-Diaminopentane [periplasm]. 1,5-Diaminopentane (cadaverine) export, periplasmatic, no gene assigned.
- 1-hydroxy S-ibuprofen-glucuronide [extracellular space] <-> 1-hydroxy S-ibuprofen-glucuronide [periplasm]. 1-hydroxy S-ibuprofen-glucuronide diffusion extracellular to periplasm, no gene assigned.
- 1-hydroxy S-ibuprofen-glucuronide [periplasm] + H+ [periplasm] -> 1-hydroxy S-ibuprofen-glucuronide [cytosol] + H+ [cytosol]. Glucuronate transport in via proton symport (in),1-hydroxy S-ibuprofen-glucuronide, periplasmatic, no gene assigned.
- 1-hydroxy S-ibuprofen [cytosol] -> 1-hydroxy S-ibuprofen [periplasm]. beta-glucuronidase reaction product export,1-hydroxy S-ibuprofen, periplasmatic, no gene assigned.
- 1-hydroxy S-ibuprofen [extracellular space] <-> 1-hydroxy S-ibuprofen [periplasm]. 1-hydroxy S-ibuprofen diffusion extracellular to periplasm, no gene assigned.
- 1-OH-midazolam-glucuronide [extracellular space] <-> 1-OH-midazolam-glucuronide [periplasm]. 1-OH-midazolam-glucuronide diffusion extracellular to periplasm, no gene assigned.
- 1-OH-midazolam-glucuronide [periplasm] + H+ [periplasm] -> 1-OH-midazolam-glucuronide [cytosol] + H+ [cytosol]. Glucuronate transport in via proton symport 1-OH-midazolam-glucuronide, periplasmatic, no gene assigned.
- 1-OH-midazolam [cytosol] -> 1-OH-midazolam [periplasm]. beta-glucuronidase reaction product export 1-OH-midazolam, periplasmatic, no gene assigned.
- 1-OH-midazolam [extracellular space] <-> 1-OH-midazolam [periplasm]. 1-OH-midazolam diffusion extracellular to periplasm, no gene assigned.
- 2-Dehydro-3-deoxy-D-gluconate [extracellular space] <-> 2-Dehydro-3-deoxy-D-gluconate [periplasm]. 2-Dehydro-3-deoxy-D-gluconate diffusion extracellular to periplasm, no gene assigned.
- 2-Dehydro-3-deoxy-D-gluconate [periplasm] + H+ [periplasm] <-> 2-Dehydro-3-deoxy-D-gluconate [cytosol] + H+ [cytosol]. 2-dehydro-3-deoxy-D-gluconate transport via proton symport, reversible, periplasmatic, no gene assigned.
- 2-Demethylmenaquinone 8 [extracellular space] <-> 2-Demethylmenaquinone 8 [periplasm]. 2-Demethylmenaquinone 8 diffusion extracellular to periplasm, no gene assigned.
- 2-Demethylmenaquinone 8 [periplasm] + ATP [cytosol] + H2O [cytosol] -> 2-Demethylmenaquinone 8 [cytosol] + ADP [cytosol] + H+ [cytosol] + phosphate [cytosol]. 2-Demethylmenaquinone 8 uptake via ABC transporter, periplasmatic, no gene assigned.
- 2-hydroxy-atorvastatin-acyl-glucuronide [extracellular space] <-> 2-hydroxy-atorvastatin-acyl-glucuronide [periplasm]. 2-hydroxy-atorvastatin-acyl-glucuronide diffusion extracellular to periplasm, no gene assigned.
- 2-hydroxy-atorvastatin-acyl-glucuronide [periplasm] + H+ [periplasm] -> 2-hydroxy-atorvastatin-acyl-glucuronide [cytosol] + H+ [cytosol]. Glucuronate transport in via proton symport 2-hydroxy-atorvastatin-acyl-glucuronide, periplasmatic, no gene assigned.
- 2-hydroxy-atorvastatin-acid / ortho-hydroxy-atorvastatin acid [cytosol] -> 2-hydroxy-atorvastatin-acid / ortho-hydroxy-atorvastatin acid [periplasm]. beta-glucuronidase reaction product export 2-hydroxy-atorvastatin-acid / ortho-hydroxy-atorvastatin acid, periplasmatic, no gene assigned.
- 2-hydroxy-atorvastatin-acid / ortho-hydroxy-atorvastatin acid [extracellular space] <-> 2-hydroxy-atorvastatin-acid / ortho-hydroxy-atorvastatin acid [periplasm]. 2-hydroxy-atorvastatin-acid / ortho-hydroxy-atorvastatin acid diffusion extracellular to periplasm, no gene assigned.
- 2-hydroxy-atorvastatin-lactone-glucuronide [extracellular space] <-> 2-hydroxy-atorvastatin-lactone-glucuronide [periplasm]. 2-hydroxy-atorvastatin-lactone-glucuronide diffusion extracellular to periplasm, no gene assigned.
- 2-hydroxy-atorvastatin-lactone-glucuronide [periplasm] + H+ [periplasm] -> 2-hydroxy-atorvastatin-lactone-glucuronide [cytosol] + H+ [cytosol]. Glucuronate transport in via proton symport 2-hydroxy-atorvastatin-lactone-glucuronide, periplasmatic, no gene assigned.
- 2-hydroxy-atorvastatin-lactone / ortho-hydroxy-atorvastatin lactone [cytosol] -> 2-hydroxy-atorvastatin-lactone / ortho-hydroxy-atorvastatin lactone [periplasm]. beta-glucuronidase reaction product export 2-hydroxy-atorvastatin-lactone / ortho-hydroxy-atorvastatin lactone, periplasmatic, no gene assigned.
- 2-hydroxy-atorvastatin-lactone / ortho-hydroxy-atorvastatin lactone [extracellular space] <-> 2-hydroxy-atorvastatin-lactone / ortho-hydroxy-atorvastatin lactone [periplasm]. 2-hydroxy-atorvastatin-lactone / ortho-hydroxy-atorvastatin lactone diffusion extracellular to periplasm, no gene assigned.
- 2-hydroxy S-ibuprofen-glucuronide [extracellular space] <-> 2-hydroxy S-ibuprofen-glucuronide [periplasm]. 2-hydroxy S-ibuprofen-glucuronide diffusion extracellular to periplasm, no gene assigned.
- 2-hydroxy S-ibuprofen-glucuronide [periplasm] + H+ [periplasm] -> 2-hydroxy S-ibuprofen-glucuronide [cytosol] + H+ [cytosol]. Glucuronate transport in via proton symport (in),2-hydroxy S-ibuprofen-glucuronide, periplasmatic, no gene assigned.
- 2-hydroxy-S-ibuprofen [cytosol] -> 2-hydroxy-S-ibuprofen [periplasm]. beta-glucuronidase reaction product export,2-hydroxy-S-ibuprofen, periplasmatic, no gene assigned.
- 2-hydroxy-S-ibuprofen [extracellular space] <-> 2-hydroxy-S-ibuprofen [periplasm]. 2-hydroxy-S-ibuprofen diffusion extracellular to periplasm, no gene assigned.
- 2-Hydroxyphenylacetate [extracellular space] <-> 2-Hydroxyphenylacetate [periplasm]. 2-Hydroxyphenylacetate diffusion extracellular to periplasm, no gene assigned.
- 2-Hydroxyphenylacetate [periplasm] + H+ [periplasm] <-> 2-Hydroxyphenylacetate [cytosol] + H+ [cytosol]. 2-Hydroxyphenylacetate transport in via proton symport reversible, periplasmatic, no gene assigned.
- 2-Oxobutanoate [extracellular space] <-> 2-Oxobutanoate [periplasm]. 2-Oxobutanoate diffusion extracellular to periplasm, no gene assigned.
- 2-Oxobutanoate [periplasm] + H+ [periplasm] <-> 2-Oxobutanoate [cytosol] + H+ [cytosol]. 2-Oxobutanoate transport via proton symport, reversible, periplasmatic, no gene assigned.
- 2-Hydroxy Carbamazepine Glucuronide [extracellular space] <-> 2-Hydroxy Carbamazepine Glucuronide [periplasm]. 2-Hydroxy Carbamazepine Glucuronide diffusion extracellular to periplasm, no gene assigned.
- 2-Hydroxy Carbamazepine Glucuronide [periplasm] + H+ [periplasm] -> 2-Hydroxy Carbamazepine Glucuronide [cytosol] + H+ [cytosol]. Glucuronate transport in via proton symport 2-Hydroxy Carbamazepine Glucuronide, periplasmatic, no gene assigned.
- 2-Hydroxycarbamazepine [cytosol] -> 2-Hydroxycarbamazepine [periplasm]. beta-glucuronidase reaction product export 2-Hydroxycarbamazepine, periplasmatic, no gene assigned.
- 2-Hydroxycarbamazepine [extracellular space] <-> 2-Hydroxycarbamazepine [periplasm]. 2-Hydroxycarbamazepine diffusion extracellular to periplasm, no gene assigned.
- 2-Hydroxymetronidazole Glucuronide [extracellular space] <-> 2-Hydroxymetronidazole Glucuronide [periplasm]. 2-Hydroxymetronidazole Glucuronide diffusion extracellular to periplasm, no gene assigned.
- 2-Hydroxymetronidazole Glucuronide [periplasm] + H+ [periplasm] -> 2-Hydroxymetronidazole Glucuronide [cytosol] + H+ [cytosol]. Glucuronate transport in via proton symport 2-Hydroxymetronidazole Glucuronide, periplasmatic, no gene assigned.
- 2-Hydroxymetronidazole [cytosol] -> 2-Hydroxymetronidazole [periplasm]. beta-glucuronidase reaction product export 2-Hydroxymetronidazole, periplasmatic, no gene assigned.
- 2-Hydroxymetronidazole [extracellular space] <-> 2-Hydroxymetronidazole [periplasm]. 2-Hydroxymetronidazole diffusion extracellular to periplasm, no gene assigned.
- L-dopa [extracellular space] <-> L-dopa [periplasm]. L-dopa diffusion extracellular to periplasm, no gene assigned.
- L-dopa [periplasm] + Dopamine [cytosol] <-> L-dopa [cytosol] + Dopamine [periplasm]. L-Dopa/Dopamine antiport, periplasmatic, no gene assigned.
- Dopamine [extracellular space] <-> Dopamine [periplasm]. Dopamine diffusion extracellular to periplasm, no gene assigned.
- 3-hydroxy S-ibuprofen-glucuronide [extracellular space] <-> 3-hydroxy S-ibuprofen-glucuronide [periplasm]. 3-hydroxy S-ibuprofen-glucuronide diffusion extracellular to periplasm, no gene assigned.
- 3-hydroxy S-ibuprofen-glucuronide [periplasm] + H+ [periplasm] -> 3-hydroxy S-ibuprofen-glucuronide [cytosol] + H+ [cytosol]. Glucuronate transport in via proton symport (in),3-hydroxy S-ibuprofen-glucuronide, periplasmatic, no gene assigned.
- 3-hydroxy S-ibuprofen [cytosol] -> 3-hydroxy S-ibuprofen [periplasm]. beta-glucuronidase reaction product export,3-hydroxy S-ibuprofen, periplasmatic, no gene assigned.
- 3-hydroxy S-ibuprofen [extracellular space] <-> 3-hydroxy S-ibuprofen [periplasm]. 3-hydroxy S-ibuprofen diffusion extracellular to periplasm, no gene assigned.
- 3-methoxy-acetaminophen [cytosol] -> 3-methoxy-acetaminophen [periplasm]. beta-glucuronidase reaction product export 3-methoxy-acetaminophen, periplasmatic, no gene assigned.
- 3-methoxy-acetaminophen [extracellular space] <-> 3-methoxy-acetaminophen [periplasm]. 3-methoxy-acetaminophen diffusion extracellular to periplasm, no gene assigned.
- 3-Hydroxy Carbamazepine Glucuronide [extracellular space] <-> 3-Hydroxy Carbamazepine Glucuronide [periplasm]. 3-Hydroxy Carbamazepine Glucuronide diffusion extracellular to periplasm, no gene assigned.
- 3-Hydroxy Carbamazepine Glucuronide [periplasm] + H+ [periplasm] -> 3-Hydroxy Carbamazepine Glucuronide [cytosol] + H+ [cytosol]. Glucuronate transport in via proton symport 3-Hydroxy Carbamazepine Glucuronide, periplasmatic, no gene assigned.
- 3-Hydroxycarbamazepine [cytosol] -> 3-Hydroxycarbamazepine [periplasm]. beta-glucuronidase reaction product export 3-Hydroxycarbamazepine, periplasmatic, no gene assigned.
- 3-Hydroxycarbamazepine [extracellular space] <-> 3-Hydroxycarbamazepine [periplasm]. 3-Hydroxycarbamazepine diffusion extracellular to periplasm, no gene assigned.
- 3-Hydroxydesloratadine Glucuronide [extracellular space] <-> 3-Hydroxydesloratadine Glucuronide [periplasm]. 3-Hydroxydesloratadine Glucuronide diffusion extracellular to periplasm, no gene assigned.
- 3-Hydroxydesloratadine Glucuronide [periplasm] + H+ [periplasm] -> 3-Hydroxydesloratadine Glucuronide [cytosol] + H+ [cytosol]. Glucuronate transport in via proton symport 3-Hydroxydesloratadine Glucuronide, periplasmatic, no gene assigned.
- 3-Hydroxydesloratadine [cytosol] -> 3-Hydroxydesloratadine [periplasm]. beta-glucuronidase reaction product export 3-Hydroxydesloratadine, periplasmatic, no gene assigned.
- 3-Hydroxydesloratadine [extracellular space] <-> 3-Hydroxydesloratadine [periplasm]. 3-Hydroxydesloratadine diffusion extracellular to periplasm, no gene assigned.
- 3-Hydroxy N-Desethylamiodarone Glucuronide (3-Hydroxy_MDEA_Glc) (M15) [extracellular space] <-> 3-Hydroxy N-Desethylamiodarone Glucuronide (3-Hydroxy_MDEA_Glc) (M15) [periplasm]. 3-Hydroxy N-Desethylamiodarone Glucuronide (3-Hydroxy_MDEA_Glc) (M15) diffusion extracellular to periplasm, no gene assigned.
- 3-Hydroxy N-Desethylamiodarone Glucuronide (3-Hydroxy_MDEA_Glc) (M15) [periplasm] + H+ [periplasm] -> 3-Hydroxy N-Desethylamiodarone Glucuronide (3-Hydroxy_MDEA_Glc) (M15) [cytosol] + H+ [cytosol]. Glucuronate transport in via proton symport 3-Hydroxy N-Desethylamiodarone Glucuronide (3-Hydroxy_MDEA_Glc) (M15), periplasmatic, no gene assigned.
- 3-Hydroxy N-Desethylamiodarone (3-Hydroxy_MDEA) (M8) [cytosol] -> 3-Hydroxy N-Desethylamiodarone (3-Hydroxy_MDEA) (M8) [periplasm]. beta-glucuronidase reaction product export 3-Hydroxy N-Desethylamiodarone (3-Hydroxy_MDEA) (M8), periplasmatic, no gene assigned.
- 3-Hydroxy N-Desethylamiodarone (3-Hydroxy_MDEA) (M8) [extracellular space] <-> 3-Hydroxy N-Desethylamiodarone (3-Hydroxy_MDEA) (M8) [periplasm]. 3-Hydroxy N-Desethylamiodarone (3-Hydroxy_MDEA) (M8) diffusion extracellular to periplasm, no gene assigned.
- 3-Hydroxymorphinan O-Glucuronide [extracellular space] <-> 3-Hydroxymorphinan O-Glucuronide [periplasm]. 3-Hydroxymorphinan O-Glucuronide diffusion extracellular to periplasm, no gene assigned.
- 3-Hydroxymorphinan O-Glucuronide [periplasm] + H+ [periplasm] -> 3-Hydroxymorphinan O-Glucuronide [cytosol] + H+ [cytosol]. Glucuronate transport in via proton symport 3-Hydroxymorphinan O-Glucuronide, periplasmatic, no gene assigned.
- 3-Hydroxymorphinan [cytosol] -> 3-Hydroxymorphinan [periplasm]. beta-glucuronidase reaction product export 3-Hydroxymorphinan, periplasmatic, no gene assigned.
- 3-Hydroxymorphinan [extracellular space] <-> 3-Hydroxymorphinan [periplasm]. 3-Hydroxymorphinan diffusion extracellular to periplasm, no gene assigned.
- 4-Aminobutanoate [extracellular space] <-> 4-Aminobutanoate [periplasm]. 4-Aminobutanoate diffusion extracellular to periplasm, no gene assigned.
- 4-Aminobutanoate [periplasm] + H+ [periplasm] -> 4-Aminobutanoate [cytosol] + H+ [cytosol]. 4-aminobutyrate reversible transport in via proton symport, irreversible, periplasmatic, no gene assigned.
- 4-Aminobutanoate [cytosol] + L-glutamate [periplasm] <-> 4-Aminobutanoate [periplasm] + L-glutamate [cytosol]. 4-aminobutyrate/glutamate antiport, periplasmatic, no gene assigned.
- 4-Aminobenzoate [extracellular space] <-> 4-Aminobenzoate [periplasm]. 4-Aminobenzoate diffusion extracellular to periplasm, no gene assigned.
- 4-Aminobenzoate [periplasm] + H+ [periplasm] -> 4-Aminobenzoate [cytosol] + H+ [cytosol]. 4-aminobenzoic acid transport via proton symport, periplasmatic, no gene assigned.
- 4-Dehydroxytempol 1-O-Glucuronide [extracellular space] <-> 4-Dehydroxytempol 1-O-Glucuronide [periplasm]. 4-Dehydroxytempol 1-O-Glucuronide diffusion extracellular to periplasm, no gene assigned.
- 4-Dehydroxytempol 1-O-Glucuronide [periplasm] + H+ [periplasm] -> 4-Dehydroxytempol 1-O-Glucuronide [cytosol] + H+ [cytosol]. Glucuronate transport in via proton symport 4-Dehydroxytempol 1-O-Glucuronide, periplasmatic, no gene assigned.
- 4-Dehydroxytempol [cytosol] -> 4-Dehydroxytempol [periplasm]. beta-glucuronidase reaction product export 4-Dehydroxytempol, periplasmatic, no gene assigned.
- 4-Dehydroxytempol [extracellular space] <-> 4-Dehydroxytempol [periplasm]. 4-Dehydroxytempol diffusion extracellular to periplasm, no gene assigned.
- 4-OH-midazolam-glucuronide [extracellular space] <-> 4-OH-midazolam-glucuronide [periplasm]. 4-OH-midazolam-glucuronide diffusion extracellular to periplasm, no gene assigned.
- 4-OH-midazolam-glucuronide [periplasm] + H+ [periplasm] -> 4-OH-midazolam-glucuronide [cytosol] + H+ [cytosol]. Glucuronate transport in via proton symport 4-OH-midazolam-glucuronide, periplasmatic, no gene assigned.
- (4-hydroxyphenyl)acetaldehyde [extracellular space] <-> (4-hydroxyphenyl)acetaldehyde [periplasm]. (4-hydroxyphenyl)acetaldehyde diffusion extracellular to periplasm, no gene assigned.
- (4-hydroxyphenyl)acetaldehyde [periplasm] + H+ [periplasm] <-> (4-hydroxyphenyl)acetaldehyde [cytosol] + H+ [cytosol]. (4-hydroxyphenyl)acetaldehyde transport in via proton symport reversible, periplasmatic, no gene assigned.
- 4-OH-midazolam [cytosol] -> 4-OH-midazolam [periplasm]. beta-glucuronidase reaction product export 4-OH-midazolam, periplasmatic, no gene assigned.
- 4-OH-midazolam [extracellular space] <-> 4-OH-midazolam [periplasm]. 4-OH-midazolam diffusion extracellular to periplasm, no gene assigned.
- 4-Hydroxydiclofenac Glucuronide [extracellular space] <-> 4-Hydroxydiclofenac Glucuronide [periplasm]. 4-Hydroxydiclofenac Glucuronide diffusion extracellular to periplasm, no gene assigned.
- 4-Hydroxydiclofenac Glucuronide [periplasm] + H+ [periplasm] -> 4-Hydroxydiclofenac Glucuronide [cytosol] + H+ [cytosol]. Glucuronate transport in via proton symport 4-Hydroxydiclofenac Glucuronide, periplasmatic, no gene assigned.
- 4-Hydroxydiclofenac [cytosol] -> 4-Hydroxydiclofenac [periplasm]. beta-glucuronidase reaction product export 4-Hydroxydiclofenac, periplasmatic, no gene assigned.
- 4-Hydroxydiclofenac [extracellular space] <-> 4-Hydroxydiclofenac [periplasm]. 4-Hydroxydiclofenac diffusion extracellular to periplasm, no gene assigned.
- 4-Hydroxybenzyl Ketoprofen Glucuronide [extracellular space] <-> 4-Hydroxybenzyl Ketoprofen Glucuronide [periplasm]. 4-Hydroxybenzyl Ketoprofen Glucuronide diffusion extracellular to periplasm, no gene assigned.
- 4-Hydroxybenzyl Ketoprofen Glucuronide [periplasm] + H+ [periplasm] -> 4-Hydroxybenzyl Ketoprofen Glucuronide [cytosol] + H+ [cytosol]. Glucuronate transport in via proton symport 4-Hydroxybenzyl Ketoprofen Glucuronide, periplasmatic, no gene assigned.
- 4-Hydroxybenzyl Ketoprofen [cytosol] -> 4-Hydroxybenzyl Ketoprofen [periplasm]. beta-glucuronidase reaction product export 4-Hydroxybenzyl Ketoprofen, periplasmatic, no gene assigned.
- 4-Hydroxybenzyl Ketoprofen [extracellular space] <-> 4-Hydroxybenzyl Ketoprofen [periplasm]. 4-Hydroxybenzyl Ketoprofen diffusion extracellular to periplasm, no gene assigned.
- 4-Hydroxy Levamisole Glucuronide [extracellular space] <-> 4-Hydroxy Levamisole Glucuronide [periplasm]. 4-Hydroxy Levamisole Glucuronide diffusion extracellular to periplasm, no gene assigned.
- 4-Hydroxy Levamisole Glucuronide [periplasm] + H+ [periplasm] -> 4-Hydroxy Levamisole Glucuronide [cytosol] + H+ [cytosol]. Glucuronate transport in via proton symport 4-Hydroxy Levamisole Glucuronide, periplasmatic, no gene assigned.
- 4-Hydroxy Levamisole (M1) [cytosol] -> 4-Hydroxy Levamisole (M1) [periplasm]. beta-glucuronidase reaction product export 4-Hydroxy Levamisole (M1), periplasmatic, no gene assigned.
- 4-Hydroxy Levamisole (M1) [extracellular space] <-> 4-Hydroxy Levamisole (M1) [periplasm]. 4-Hydroxy Levamisole (M1) diffusion extracellular to periplasm, no gene assigned.
- 4-Hydroxymethamphetamine Glucuronide [extracellular space] <-> 4-Hydroxymethamphetamine Glucuronide [periplasm]. 4-Hydroxymethamphetamine Glucuronide diffusion extracellular to periplasm, no gene assigned.
- 4-Hydroxymethamphetamine Glucuronide [periplasm] + H+ [periplasm] -> 4-Hydroxymethamphetamine Glucuronide [cytosol] + H+ [cytosol]. Glucuronate transport in via proton symport 4-Hydroxymethamphetamine Glucuronide, periplasmatic, no gene assigned.
- 4-Hydroxymethamphetamine [cytosol] -> 4-Hydroxymethamphetamine [periplasm]. beta-glucuronidase reaction product export 4-Hydroxymethamphetamine, periplasmatic, no gene assigned.
- 4-Hydroxymethamphetamine [extracellular space] <-> 4-Hydroxymethamphetamine [periplasm]. 4-Hydroxymethamphetamine diffusion extracellular to periplasm, no gene assigned.
- 4-Hydroxypropranolol Glucuronide [extracellular space] <-> 4-Hydroxypropranolol Glucuronide [periplasm]. 4-Hydroxypropranolol Glucuronide diffusion extracellular to periplasm, no gene assigned.
- 4-Hydroxypropranolol Glucuronide [periplasm] + H+ [periplasm] -> 4-Hydroxypropranolol Glucuronide [cytosol] + H+ [cytosol]. Glucuronate transport in via proton symport 4-Hydroxypropranolol Glucuronide, periplasmatic, no gene assigned.
- 4-Hydroxypropanolol [cytosol] -> 4-Hydroxypropanolol [periplasm]. beta-glucuronidase reaction product export 4-Hydroxypropanolol, periplasmatic, no gene assigned.
- 4-Hydroxypropanolol [extracellular space] <-> 4-Hydroxypropanolol [periplasm]. 4-Hydroxypropanolol diffusion extracellular to periplasm, no gene assigned.
- 4-Hydroxy Triazolam Glucuronide [extracellular space] <-> 4-Hydroxy Triazolam Glucuronide [periplasm]. 4-Hydroxy Triazolam Glucuronide diffusion extracellular to periplasm, no gene assigned.
- 4-Hydroxy Triazolam Glucuronide [periplasm] + H+ [periplasm] -> 4-Hydroxy Triazolam Glucuronide [cytosol] + H+ [cytosol]. Glucuronate transport in via proton symport 4-Hydroxy Triazolam Glucuronide, periplasmatic, no gene assigned.
- 4-Hydroxytriazolam [cytosol] -> 4-Hydroxytriazolam [periplasm]. beta-glucuronidase reaction product export 4-Hydroxytriazolam, periplasmatic, no gene assigned.
- 4-Hydroxytriazolam [extracellular space] <-> 4-Hydroxytriazolam [periplasm]. 4-Hydroxytriazolam diffusion extracellular to periplasm, no gene assigned.
- 4-Hydroxyvoriconazole Glucuronide [extracellular space] <-> 4-Hydroxyvoriconazole Glucuronide [periplasm]. 4-Hydroxyvoriconazole Glucuronide diffusion extracellular to periplasm, no gene assigned.
- 4-Hydroxyvoriconazole Glucuronide [periplasm] + H+ [periplasm] -> 4-Hydroxyvoriconazole Glucuronide [cytosol] + H+ [cytosol]. Glucuronate transport in via proton symport 4-Hydroxyvoriconazole Glucuronide, periplasmatic, no gene assigned.
- 4-Hydroxyvoriconazole [cytosol] -> 4-Hydroxyvoriconazole [periplasm]. beta-glucuronidase reaction product export 4-Hydroxyvoriconazole, periplasmatic, no gene assigned.
- 4-Hydroxyvoriconazole [extracellular space] <-> 4-Hydroxyvoriconazole [periplasm]. 4-Hydroxyvoriconazole diffusion extracellular to periplasm, no gene assigned.
- 5-Aminosalicylic Acid (Mesalamine) [extracellular space] <-> 5-Aminosalicylic Acid (Mesalamine) [periplasm]. 5-aminosalicylic acid (Mesalamine) diffusion extracellular to periplasm, no gene assigned.
- 5-Aminosalicylic Acid (Mesalamine) [periplasm] <-> 5-Aminosalicylic Acid (Mesalamine) [cytosol]. 5-aminosalicylic acid permease, periplasmatic, no gene assigned.
- 5-Fluorouracil [extracellular space] <-> 5-Fluorouracil [periplasm]. 5-Fluorouracil diffusion extracellular to periplasm, no gene assigned.
- 5-Fluorouracil [periplasm] <-> 5-Fluorouracil [cytosol]. 5-Fluorouracil transport via Faciliated Diffusion, periplasmatic, no gene assigned.
- 5-Methyltetrahydrofolate [extracellular space] <-> 5-Methyltetrahydrofolate [periplasm]. 5-Methyltetrahydrofolate diffusion extracellular to periplasm, no gene assigned.
- 5-hydroxy-fluvastatin-glucuronide [extracellular space] <-> 5-hydroxy-fluvastatin-glucuronide [periplasm]. 5-hydroxy-fluvastatin-glucuronide diffusion extracellular to periplasm, no gene assigned.
- 5-hydroxy-fluvastatin-glucuronide [periplasm] + H+ [periplasm] -> 5-hydroxy-fluvastatin-glucuronide [cytosol] + H+ [cytosol]. Glucuronate transport in via proton symport 5-hydroxy-fluvastatin-glucuronide, periplasmatic, no gene assigned.
- 5-hydroxy-fluvastatin [cytosol] -> 5-hydroxy-fluvastatin [periplasm]. beta-glucuronidase reaction product export 5-hydroxy-fluvastatin, periplasmatic, no gene assigned.
- 5-hydroxy-fluvastatin [extracellular space] <-> 5-hydroxy-fluvastatin [periplasm]. 5-hydroxy-fluvastatin diffusion extracellular to periplasm, no gene assigned.
- 5-Hydroxy-Sulfapyridine-O-Glucuronide [extracellular space] <-> 5-Hydroxy-Sulfapyridine-O-Glucuronide [periplasm]. 5-Hydroxy-Sulfapyridine-O-Glucuronide diffusion extracellular to periplasm, no gene assigned.
- 5-Hydroxy-Sulfapyridine-O-Glucuronide [periplasm] + H+ [periplasm] -> 5-Hydroxy-Sulfapyridine-O-Glucuronide [cytosol] + H+ [cytosol]. Glucuronate transport in via proton symport 5-Hydroxy-Sulfapyridine-O-Glucuronide, periplasmatic, no gene assigned.
- 5-Hydroxy-Sulfapyridine [cytosol] -> 5-Hydroxy-Sulfapyridine [periplasm]. beta-glucuronidase reaction product export 5-Hydroxy-Sulfapyridine, periplasmatic, no gene assigned.
- 5-Hydroxy-Sulfapyridine [extracellular space] <-> 5-Hydroxy-Sulfapyridine [periplasm]. 5-Hydroxy-Sulfapyridine diffusion extracellular to periplasm, no gene assigned.
- 6-beta-OH-gliclazide-glucuronide [extracellular space] <-> 6-beta-OH-gliclazide-glucuronide [periplasm]. 6-beta-OH-gliclazide-glucuronide diffusion extracellular to periplasm, no gene assigned.
- 6-beta-OH-gliclazide-glucuronide [periplasm] + H+ [periplasm] -> 6-beta-OH-gliclazide-glucuronide [cytosol] + H+ [cytosol]. Glucuronate transport in via proton symport 6-beta-OH-gliclazide-glucuronide, periplasmatic, no gene assigned.
- 6-beta-OH-gliclazide [cytosol] -> 6-beta-OH-gliclazide [periplasm]. beta-glucuronidase reaction product export 6-beta-OH-gliclazide, periplasmatic, no gene assigned.
- 6-beta-OH-gliclazide [extracellular space] <-> 6-beta-OH-gliclazide [periplasm]. 6-beta-OH-gliclazide diffusion extracellular to periplasm, no gene assigned.
- 6-hydroxy-fluvastatin-glucuronide [extracellular space] <-> 6-hydroxy-fluvastatin-glucuronide [periplasm]. 6-hydroxy-fluvastatin-glucuronide diffusion extracellular to periplasm, no gene assigned.
- 6-hydroxy-fluvastatin-glucuronide [periplasm] + H+ [periplasm] -> 6-hydroxy-fluvastatin-glucuronide [cytosol] + H+ [cytosol]. Glucuronate transport in via proton symport 6-hydroxy-fluvastatin-glucuronide, periplasmatic, no gene assigned.
- 6-hydroxy-fluvastatin [cytosol] -> 6-hydroxy-fluvastatin [periplasm]. beta-glucuronidase reaction product export 6-hydroxy-fluvastatin, periplasmatic, no gene assigned.
- 6-hydroxy-fluvastatin [extracellular space] <-> 6-hydroxy-fluvastatin [periplasm]. 6-hydroxy-fluvastatin diffusion extracellular to periplasm, no gene assigned.
- 7-Aminoclonazepam [extracellular space] <-> 7-Aminoclonazepam [periplasm]. 7-Aminoclonazepam diffusion extracellular to periplasm, no gene assigned.
- 7-beta-OH-gliclazide-glucuronide [extracellular space] <-> 7-beta-OH-gliclazide-glucuronide [periplasm]. 7-beta-OH-gliclazide-glucuronide diffusion extracellular to periplasm, no gene assigned.
- 7-beta-OH-gliclazide-glucuronide [periplasm] + H+ [periplasm] -> 7-beta-OH-gliclazide-glucuronide [cytosol] + H+ [cytosol]. Glucuronate transport in via proton symport (in),7-beta-OH-gliclazide-glucuronide, periplasmatic, no gene assigned.
- 7-beta-OH-gliclazide [cytosol] -> 7-beta-OH-gliclazide [periplasm]. beta-glucuronidase reaction product export,7-beta-OH-gliclazide, periplasmatic, no gene assigned.
- 7-beta-OH-gliclazide [extracellular space] <-> 7-beta-OH-gliclazide [periplasm]. 7-beta-OH-gliclazide diffusion extracellular to periplasm, no gene assigned.
- 7-Dehydrochenodeoxycholate [extracellular space] <-> 7-Dehydrochenodeoxycholate [periplasm]. 7-Dehydrochenodeoxycholate diffusion extracellular to periplasm, no gene assigned.
- 3alpha,12alpha-Dihydroxy-7-oxo-5beta-cholanate [extracellular space] <-> 3alpha,12alpha-Dihydroxy-7-oxo-5beta-cholanate [periplasm]. 3alpha,12alpha-Dihydroxy-7-oxo-5beta-cholanate diffusion extracellular to periplasm, no gene assigned.
- 3alpha,12alpha-Dihydroxy-7-oxo-5beta-cholanate [periplasm] + H+ [periplasm] <-> 3alpha,12alpha-Dihydroxy-7-oxo-5beta-cholanate [cytosol] + H+ [cytosol]. Bile acid transport, 7-Dehydrocholate, periplasmatic, no gene assigned.
- 7-hydroxy-Efavirenz Glucuronide [extracellular space] <-> 7-hydroxy-Efavirenz Glucuronide [periplasm]. 7-hydroxy-Efavirenz Glucuronide diffusion extracellular to periplasm, no gene assigned.
- 7-hydroxy-Efavirenz Glucuronide [periplasm] + H+ [periplasm] -> 7-hydroxy-Efavirenz Glucuronide [cytosol] + H+ [cytosol]. Glucuronate transport in via proton symport 7-hydroxy-Efavirenz Glucuronide, periplasmatic, no gene assigned.
- 7-hydroxy-Efavirenz [cytosol] -> 7-hydroxy-Efavirenz [periplasm]. beta-glucuronidase reaction product export 7-hydroxy-Efavirenz, periplasmatic, no gene assigned.
- 7-hydroxy-Efavirenz [extracellular space] <-> 7-hydroxy-Efavirenz [periplasm]. 7-hydroxy-Efavirenz diffusion extracellular to periplasm, no gene assigned.
- 8,14-Dihydroxyefavirenz Glucuronide [extracellular space] <-> 8,14-Dihydroxyefavirenz Glucuronide [periplasm]. 8,14-Dihydroxyefavirenz Glucuronide diffusion extracellular to periplasm, no gene assigned.
- 8,14-Dihydroxyefavirenz Glucuronide [periplasm] + H+ [periplasm] -> 8,14-Dihydroxyefavirenz Glucuronide [cytosol] + H+ [cytosol]. Glucuronate transport in via proton symport 8 14-Dihydroxyefavirenz Glucuronide, periplasmatic, no gene assigned.
- 8,14-Dihydroxyefavirenz [cytosol] -> 8,14-Dihydroxyefavirenz [periplasm]. beta-glucuronidase reaction product export 8 14-Dihydroxyefavirenz, periplasmatic, no gene assigned.
- 8,14-Dihydroxyefavirenz [extracellular space] <-> 8,14-Dihydroxyefavirenz [periplasm]. 8,14-Dihydroxyefavirenz diffusion extracellular to periplasm, no gene assigned.
- 8-hydroxy-Efavirenz Glucuronide [extracellular space] <-> 8-hydroxy-Efavirenz Glucuronide [periplasm]. 8-hydroxy-Efavirenz Glucuronide diffusion extracellular to periplasm, no gene assigned.
- 8-hydroxy-Efavirenz Glucuronide [periplasm] + H+ [periplasm] -> 8-hydroxy-Efavirenz Glucuronide [cytosol] + H+ [cytosol]. Glucuronate transport in via proton symport 8-hydroxy-Efavirenz Glucuronide, periplasmatic, no gene assigned.
- 8-hydroxy-Efavirenz [cytosol] -> 8-hydroxy-Efavirenz [periplasm]. beta-glucuronidase reaction product export 8-hydroxy-Efavirenz, periplasmatic, no gene assigned.
- 8-hydroxy-Efavirenz [extracellular space] <-> 8-hydroxy-Efavirenz [periplasm]. 8-hydroxy-Efavirenz diffusion extracellular to periplasm, no gene assigned.
- N-Acetyl-5-Aminosalicylic Acid [cytosol] <-> N-Acetyl-5-Aminosalicylic Acid [periplasm]. N-Acetyl-5-Aminosalicylic Acid permease, periplasmatic, no gene assigned.
- N-Acetyl-5-Aminosalicylic Acid [extracellular space] <-> N-Acetyl-5-Aminosalicylic Acid [periplasm]. N-Acetyl-5-Aminosalicylic Acid diffusion extracellular to periplasm, no gene assigned.
- Acetaldehyde [extracellular space] <-> Acetaldehyde [periplasm]. acetaldehyde diffusion extracellular to periplasm, no gene assigned.
- Acetaldehyde [periplasm] <-> Acetaldehyde [cytosol]. Acetaldehyde Reversible Transport, periplasmatic, no gene assigned.
- N-acetyl-D-glucosamine [extracellular space] <-> N-acetyl-D-glucosamine [periplasm]. N-acetyl-D-glucosamine diffusion extracellular to periplasm, no gene assigned.
- N-acetyl-D-glucosamine [periplasm] + Phosphoenolpyruvate [cytosol] -> N-acetyl-D-glucosamine 6-phosphate(2-) [cytosol] + Pyruvate [cytosol]. N-Acetyl-D-glucosamine transport via PEP:Pyr PTS, periplasmatic, no gene assigned.
- N-Acetylisoniazid [cytosol] <-> N-Acetylisoniazid [periplasm]. N-Acetylisoniazid permease, periplasmatic, no gene assigned.
- N-Acetylisoniazid [extracellular space] <-> N-Acetylisoniazid [periplasm]. N-Acetylisoniazid diffusion extracellular to periplasm, no gene assigned.
- Acetaminophen glucuronide [extracellular space] <-> Acetaminophen glucuronide [periplasm]. Acetaminophen glucuronide diffusion extracellular to periplasm, no gene assigned.
- Acetaminophen glucuronide [periplasm] + H+ [periplasm] -> Acetaminophen glucuronide [cytosol] + H+ [cytosol]. Glucuronate transport in via proton symport Acetaminophen glucuronide, periplasmatic, no gene assigned.
- Acetaminophen Glucuronide [extracellular space] <-> Acetaminophen Glucuronide [periplasm]. Acetaminophen Glucuronide diffusion extracellular to periplasm, no gene assigned.
- Acetaminophen Glucuronide [periplasm] + H+ [periplasm] -> Acetaminophen Glucuronide [cytosol] + H+ [cytosol]. Glucuronate transport in via proton symport Acetaminophen Glucuronide, periplasmatic, no gene assigned.
- acetaminophen/ paracetamol [cytosol] -> acetaminophen/ paracetamol [periplasm]. beta-glucuronidase reaction product export Acetaminophen, periplasmatic, no gene assigned.
- acetaminophen/ paracetamol [extracellular space] <-> acetaminophen/ paracetamol [periplasm]. acetaminophen/ paracetamol diffusion extracellular to periplasm, no gene assigned.
- Acetyl 4-Aminobenzoylglycine Glucuronide [extracellular space] <-> Acetyl 4-Aminobenzoylglycine Glucuronide [periplasm]. Acetyl 4-Aminobenzoylglycine Glucuronide diffusion extracellular to periplasm, no gene assigned.
- Acetyl 4-Aminobenzoylglycine Glucuronide [periplasm] + H+ [periplasm] -> Acetyl 4-Aminobenzoylglycine Glucuronide [cytosol] + H+ [cytosol]. Glucuronate transport in via proton symport Acetyl 4-Aminobenzoylglycine Glucuronide, periplasmatic, no gene assigned.
- Acetyl 4-Aminobenzoylglycine [cytosol] -> Acetyl 4-Aminobenzoylglycine [periplasm]. beta-glucuronidase reaction product export Acetyl 4-Aminobenzoylglycine, periplasmatic, no gene assigned.
- Acetyl 4-Aminobenzoylglycine [extracellular space] <-> Acetyl 4-Aminobenzoylglycine [periplasm]. Acetyl 4-Aminobenzoylglycine diffusion extracellular to periplasm, no gene assigned.
- Acetate [extracellular space] <-> Acetate [periplasm]. acetate diffusion extracellular to periplasm, no gene assigned.
- Acetate [periplasm] <-> Acetate [cytosol]. acetate transporter, periplasmatic, no gene assigned.
- Adenosine [extracellular space] <-> Adenosine [periplasm]. Adenosine diffusion extracellular to periplasm, no gene assigned.
- Adenosine [periplasm] + H+ [periplasm] <-> Adenosine [cytosol] + H+ [cytosol]. Adenosine Transport Cnt3, periplasmatic, no gene assigned.
- Adenosylcobalamin [extracellular space] <-> Adenosylcobalamin [periplasm]. Adenosylcobalamin diffusion extracellular to periplasm, no gene assigned.
- Adenosylcobalamin [periplasm] + ATP [cytosol] + H2O [cytosol] -> Adenosylcobalamin [cytosol] + ADP [cytosol] + H+ [cytosol] + phosphate [cytosol]. Adenosylcobalamin transport via ABC system, periplasmatic, no gene assigned.
- Adenosylcobalamin [cytosol] -> Adenosylcobalamin [periplasm]. Release of B12 by SIMPle Diffusion, periplasmatic, no gene assigned.
- 2-Oxoglutarate [extracellular space] <-> 2-Oxoglutarate [periplasm]. 2-Oxoglutarate diffusion extracellular to periplasm, no gene assigned.
- 2-Oxoglutarate [periplasm] + H+ [periplasm] <-> 2-Oxoglutarate [cytosol] + H+ [cytosol]. 2-oxoglutarate reversible transport via symport, periplasmatic, no gene assigned.
- L-alanyl-L-aspartate [extracellular space] <-> L-alanyl-L-aspartate [periplasm]. L-alanyl-L-aspartate diffusion extracellular to periplasm, no gene assigned.

Subsystem: Transport, periplasmatic